One subsystem of Lactobacillus plantarum strain LP2 (Tjmoutinho/Lactobacillus), a genome-scale metabolic model of Lactiplantibacillus plantarum: 4 reactions and 6 genes.
The model file names no subsystems; reactions are grouped by the subsystem or pathway that their identifiers have in BiGG, VMH, KEGG or MetaCyc, so a group may be only a fragment of its pathway.

- Palmitoyl-CoA + Retinol ⇌ CoA + Retinol palmitate in the cytosol. Palmitoyl-CoA:retinol O-acyltransferase (EC 2.3.1.76), encoded by 1590_._467_._peg_._648.
- Retinol + Acyl-CoA ⇌ CoA + H+ + Retinyl ester in the cytosol. Acyl-CoA:retinol O-acyltransferase (EC 2.3.1.76), encoded by 1590_._467_._peg_._648.
- NAD + Retinol ⇌ NADH + H+ + Retinal in the cytosol. Retinol:NAD+ oxidoreductase (EC 1.1.1.1, 1.1.1.105), encoded by 1590_._467_._peg_._1377 or 1590_._467_._peg_._2498 or 1590_._467_._peg_._2656 or 1590_._467_._peg_._289 or 1590_._467_._peg_._3171.
- Palmitoyl-CoA + 11-cis-Retinol ⇌ CoA + 11-cis-Retinyl palmitate in the cytosol. Palmitoyl-CoA:retinol O-acyltransferase (EC 2.3.1.76), encoded by 1590_._467_._peg_._648.

Subsystem: Retinol metabolism